One subsystem of Lactobacillus crispatus strain UMNLC8 (Tjmoutinho/Lactobacillus), a genome-scale metabolic model of Lactobacillus crispatus: 7 reactions and 8 genes.
The model file names no subsystems; reactions are grouped by the subsystem or pathway that their identifiers have in BiGG, VMH, KEGG or MetaCyc, so a group may be only a fragment of its pathway.

- Xylose <-> D-Lyxulose in the cytosol. D-xylose aldose-ketose-isomerase (EC 5.3.1.5), encoded by 47770__SBML_DOTFSBML_DOT__peg_._575.
- UTP + Glucose-1-phosphate <-> PPi + UDP-glucose in the cytosol. UTP:alpha-D-glucose-1-phosphate uridylyltransferase (EC 2.7.7.9), encoded by 47770__SBML_DOTFSBML_DOT__peg_._1830.
- H2O + Digalacturonate <-> 2 D-Galacturonate in the cytosol. rxn05122 (EC 3.2.1.67), encoded by 47770__SBML_DOTFSBML_DOT__peg_._16.
- L-ribulose-5-phosphate <-> L-Xylulose 5-phosphate in the cytosol. L-ribulose-5-phosphate 3-epimerase (EC 5.-.-.-, 5.1.3.1, 5.1.3.22), encoded by 47770__SBML_DOTFSBML_DOT__peg_._1100.
- NADP + L-Lyxitol <-> NADPH + H+ + L-Arabinose in the cytosol. L-Arabitol:NADP+ 1-oxidoreductase (EC 1.1.1.21), encoded by 47770__SBML_DOTFSBML_DOT__peg_._805 or 47770__SBML_DOTFSBML_DOT__peg_._939.
- L-Arabinose <-> L-Ribulose in the cytosol. L-Arabinose aldose-ketose-isomerase (EC 5.3.1.4), encoded by 47770__SBML_DOTFSBML_DOT__peg_._569.
- L-Xylulose 1-phosphate <-> Glycerone-phosphate + Glycolaldehyde in the cytosol. L-xylulose 1-phosphate glycolaldehyde-lyase (glycerone-phosphate-forming) (EC 4.1.2.19), encoded by 47770__SBML_DOTFSBML_DOT__peg_._1855.

Genes: 47770__SBML_DOTFSBML_DOT__peg_._569, 47770__SBML_DOTFSBML_DOT__peg_._575, 47770__SBML_DOTFSBML_DOT__peg_._1830, 47770__SBML_DOTFSBML_DOT__peg_._16, 47770__SBML_DOTFSBML_DOT__peg_._1100, 47770__SBML_DOTFSBML_DOT__peg_._805, 47770__SBML_DOTFSBML_DOT__peg_._939, 47770__SBML_DOTFSBML_DOT__peg_._1855

Subsystem: Pentose and glucuronate interconversions